A KEGG organism pathway
Organism: Zophobihabitans entericus (Prokaryotes > Bacteria > other Gammaproteobacteria > Zophobihabitans)
Genes are placed on KEGG's reference pathway by orthology. The organism may not use every step.

Reaction sequence 1:
1. L-Glutamate => L-Glutamyl-tRNA(Glu). tRNA(Glu) + L-Glutamate + ATP <=> L-Glutamyl-tRNA(Glu) + Diphosphate + AMP (R05578, EC 6.1.1.17). Catalysed by glutamyl-tRNA synthetase: gltX (IPMB12_00475).
2. L-Glutamyl-tRNA(Glu) => (S)-4-Amino-5-oxopentanoate. L-Glutamyl-tRNA(Glu) + NADPH + H+ <=> (S)-4-Amino-5-oxopentanoate + tRNA(Glu) + NADP+ (R04109, EC 1.2.1.70). Catalysed by glutamyl-tRNA reductase: IPMB12_10660.
3. (S)-4-Amino-5-oxopentanoate => 5-Aminolevulinate. 5-Aminolevulinate <=> (S)-4-Amino-5-oxopentanoate (R02272, EC 5.4.3.8). Catalysed by glutamate-1-semialdehyde 2,1-aminomutase: hemL (IPMB12_09905).
4. 5-Aminolevulinate => Porphobilinogen. 2 5-Aminolevulinate <=> Porphobilinogen + 2 H2O (R00036, EC 4.2.1.24). Catalysed by porphobilinogen synthase: hemB (IPMB12_03185).
5. Porphobilinogen => Hydroxymethylbilane. 4 Porphobilinogen + H2O <=> Hydroxymethylbilane + 4 Ammonia (R00084, EC 2.5.1.61). Catalysed by hydroxymethylbilane synthase: hemC (IPMB12_05885).
6. Hydroxymethylbilane => Uroporphyrinogen III. Hydroxymethylbilane <=> Uroporphyrinogen III + H2O (R03165, EC 4.2.1.75). Catalysed by uroporphyrinogen-III synthase: IPMB12_05880.
7. Uroporphyrinogen III => Coproporphyrinogen III. Uroporphyrinogen III <=> Coproporphyrinogen III + 4 CO2 (R03197, EC 4.1.1.37). Catalysed by uroporphyrinogen decarboxylase: hemE (IPMB12_00545).
8. Coproporphyrinogen III => Protoporphyrinogen IX. Coproporphyrinogen III + 2 S-Adenosyl-L-methionine <=> Protoporphyrinogen IX + 2 CO2 + 2 L-Methionine + 2 5'-Deoxyadenosine (R06895, EC 1.3.98.3). Catalysed by oxygen-independent coproporphyrinogen III oxidase: hemN (IPMB12_08545).
9. Protoporphyrinogen IX => Protoporphyrin. Protoporphyrinogen IX + 3 Quinone <=> Protoporphyrin + 3 Hydroquinone (R09489, EC 1.3.5.3). Catalysed by menaquinone-dependent protoporphyrinogen oxidase: hemG (IPMB12_03295).
10. Protoporphyrin => Heme. Protoporphyrin + Fe2+ <=> Heme + 2 H+ (R00310, EC 4.98.1.1). Catalysed by protoporphyrin/coproporphyrin ferrochelatase: hemH (IPMB12_11605).

Reaction sequence 2:
1. GTP => 2,5-Diamino-6-(5-phospho-D-ribosylamino)pyrimidin-4(3H)-one. GTP + 4 H2O <=> Formate + 2,5-Diamino-6-(5-phospho-D-ribosylamino)pyrimidin-4(3H)-one + 2 Orthophosphate (R00425, EC 3.5.4.25). Catalysed by GTP cyclohydrolase II: ribA (IPMB12_05595).
2. 2,5-Diamino-6-(5-phospho-D-ribosylamino)pyrimidin-4(3H)-one => 5-Amino-6-(5'-phosphoribosylamino)uracil. 2,5-Diamino-6-(5-phospho-D-ribosylamino)pyrimidin-4(3H)-one + H2O <=> 5-Amino-6-(5'-phosphoribosylamino)uracil + Ammonia (R03459, EC 3.5.4.26). Catalysed by diaminohydroxyphosphoribosylaminopyrimidine deaminase / 5-amino-6-(5-phosphoribosylamino)uracil reductase: ribD (IPMB12_03750).
3. 5-Amino-6-(5'-phosphoribosylamino)uracil => 5-Amino-6-(5'-phospho-D-ribitylamino)uracil. 5-Amino-6-(5'-phospho-D-ribitylamino)uracil + NADP+ <=> 5-Amino-6-(5'-phosphoribosylamino)uracil + NADPH + H+ (R03458, EC 1.1.1.193). Catalysed by diaminohydroxyphosphoribosylaminopyrimidine deaminase / 5-amino-6-(5-phosphoribosylamino)uracil reductase: ribD.
4. 5-Amino-6-(5'-phospho-D-ribitylamino)uracil => 5-Amino-6-(1-D-ribitylamino)uracil. 5-Amino-6-(5'-phospho-D-ribitylamino)uracil + H2O <=> 5-Amino-6-(1-D-ribitylamino)uracil + Orthophosphate (R07280, EC 3.1.3.104). Catalysed by FMN hydrolase / 5-amino-6-(5-phospho-D-ribitylamino)uracil phosphatase: yigB (IPMB12_06045).
5. New starting compound: D-Ribulose 5-phosphate => L-3,4-Dihydroxybutan-2-one 4-phosphate. D-Ribulose 5-phosphate <=> L-3,4-Dihydroxybutan-2-one 4-phosphate + Formate (R07281, EC 4.1.99.12). Catalysed by 3,4-dihydroxy 2-butanone 4-phosphate synthase: ribB (IPMB12_09915).
6. 5-Amino-6-(1-D-ribitylamino)uracil + L-3,4-Dihydroxybutan-2-one 4-phosphate => 6,7-Dimethyl-8-(D-ribityl)lumazine. 5-Amino-6-(1-D-ribitylamino)uracil + L-3,4-Dihydroxybutan-2-one 4-phosphate <=> 6,7-Dimethyl-8-(D-ribityl)lumazine + 2 H2O + Orthophosphate (R04457, EC 2.5.1.78). Catalysed by 6,7-dimethyl-8-ribityllumazine synthase: ribE (IPMB12_11350).
7. 6,7-Dimethyl-8-(D-ribityl)lumazine => Riboflavin. 2 6,7-Dimethyl-8-(D-ribityl)lumazine <=> Riboflavin + 5-Amino-6-(1-D-ribitylamino)uracil (R00066, EC 2.5.1.9). Catalysed by riboflavin synthase: IPMB12_04755.
8. Riboflavin => FMN. ATP + Riboflavin <=> ADP + FMN (R00549, EC 2.7.1.26). Catalysed by riboflavin kinase / FMN adenylyltransferase: ribF (IPMB12_11265).
9. FMN => FAD. ATP + FMN <=> Diphosphate + FAD (R00161, EC 2.7.7.2). Catalysed by riboflavin kinase / FMN adenylyltransferase: ribF.

Reaction sequence 3:
1. L-Glutamyl-tRNA(Glu) => (S)-4-Amino-5-oxopentanoate. Reaction R04109 (IPMB12_10660), as in step 2 of reaction sequence 1.
2. (S)-4-Amino-5-oxopentanoate => 5-Aminolevulinate. Reaction R02272 (hemL), as in step 3 of reaction sequence 1.
3. 5-Aminolevulinate => Porphobilinogen. Reaction R00036 (hemB), as in step 4 of reaction sequence 1.
4. Porphobilinogen => Hydroxymethylbilane. Reaction R00084 (hemC), as in step 5 of reaction sequence 1.
5. Hydroxymethylbilane => Uroporphyrinogen III. Reaction R03165 (IPMB12_05880), as in step 6 of reaction sequence 1.
6. Uroporphyrinogen III => Precorrin 2. 2 S-Adenosyl-L-methionine + Uroporphyrinogen III <=> 2 S-Adenosyl-L-homocysteine + Precorrin 2 (R03194, EC 2.1.1.107). Catalysed by uroporphyrin-III C-methyltransferase / precorrin-2 dehydrogenase / sirohydrochlorin ferrochelatase: cobA (IPMB12_01020); uroporphyrin-III C-methyltransferase: IPMB12_05875.
7. Precorrin 2 => Sirohydrochlorin. Precorrin 2 + NAD+ <=> Sirohydrochlorin + NADH + H+ (R03947, EC 1.3.1.76). Catalysed by uroporphyrin-III C-methyltransferase / precorrin-2 dehydrogenase / sirohydrochlorin ferrochelatase: cobA.
8. Sirohydrochlorin => Siroheme. Siroheme + 2 H+ <=> Fe2+ + Sirohydrochlorin (R02864, EC 4.99.1.4). Catalysed by uroporphyrin-III C-methyltransferase / precorrin-2 dehydrogenase / sirohydrochlorin ferrochelatase: cobA.

Reaction sequence 4 (genes listed for only part of it):
1. GTP => Formamidopyrimidine nucleoside triphosphate. GTP + H2O <=> Formamidopyrimidine nucleoside triphosphate (R00428, EC 3.5.4.16). Catalysed by GTP cyclohydrolase IA: folE (IPMB12_11280).
2. Formamidopyrimidine nucleoside triphosphate => 2,5-Diaminopyrimidine nucleoside triphosphate. Formamidopyrimidine nucleoside triphosphate + H2O <=> 2,5-Diaminopyrimidine nucleoside triphosphate + Formate (R05046, EC 3.5.4.16). Catalysed by GTP cyclohydrolase IA: folE.
3. 2,5-Diaminopyrimidine nucleoside triphosphate <=> 2,5-Diamino-6-(5'-triphosphoryl-3',4'-trihydroxy-2'-oxopentyl)-amino-4-oxopyrimidine (R05048, EC 3.5.4.16). Catalysed by GTP cyclohydrolase IA: folE.
4. 2,5-Diamino-6-(5'-triphosphoryl-3',4'-trihydroxy-2'-oxopentyl)-amino-4-oxopyrimidine => 7,8-Dihydroneopterin 3'-triphosphate. 7,8-Dihydroneopterin 3'-triphosphate + H2O <=> 2,5-Diamino-6-(5'-triphosphoryl-3',4'-trihydroxy-2'-oxopentyl)-amino-4-oxopyrimidine (R04639, EC 3.5.4.16). Catalysed by GTP cyclohydrolase IA: folE.
5. 7,8-Dihydroneopterin 3'-triphosphate => Dihydroneopterin phosphate. 7,8-Dihydroneopterin 3'-triphosphate + H2O <=> Dihydroneopterin phosphate + Diphosphate (R04638, EC 3.6.1.67). Catalysed by dihydroneopterin triphosphate diphosphatase: nudB (IPMB12_05975).
6. Dihydroneopterin phosphate => 7,8-Dihydroneopterin. Reaction R04621. No gene is listed for this step.
7. 7,8-Dihydroneopterin => 6-(Hydroxymethyl)-7,8-dihydropterin. 7,8-Dihydroneopterin <=> Glycolaldehyde + 6-(Hydroxymethyl)-7,8-dihydropterin (R03504, EC 4.1.2.25). Catalysed by 7,8-dihydroneopterin aldolase/epimerase/oxygenase: folB (IPMB12_09945).
8. 6-(Hydroxymethyl)-7,8-dihydropterin => 6-Hydroxymethyl-7,8-dihydropterin diphosphate. ATP + 6-(Hydroxymethyl)-7,8-dihydropterin <=> AMP + 6-Hydroxymethyl-7,8-dihydropterin diphosphate (R03503, EC 2.7.6.3). Catalysed by 2-amino-4-hydroxy-6-hydroxymethyldihydropteridine diphosphokinase: folK (IPMB12_03620).
9. From the product of step 7: 6-(Hydroxymethyl)-7,8-dihydropterin => Dihydropteroate. 6-(Hydroxymethyl)-7,8-dihydropterin + 4-Aminobenzoate <=> Dihydropteroate + H2O (R03066, EC 2.5.1.15). Catalysed by dihydropteroate synthase: folP (IPMB12_02840).
10. From the product of step 8: 6-Hydroxymethyl-7,8-dihydropterin diphosphate => Dihydropteroate. 6-Hydroxymethyl-7,8-dihydropterin diphosphate + 4-Aminobenzoate <=> Diphosphate + Dihydropteroate (R03067, EC 2.5.1.15). Catalysed by dihydropteroate synthase: folP.
11. Dihydropteroate => Dihydrofolate. ATP + Dihydropteroate + L-Glutamate <=> ADP + Orthophosphate + Dihydrofolate (R02237, EC 6.3.2.12, 6.3.2.17). Catalysed by dihydrofolate synthase / folylpolyglutamate synthase: folC (IPMB12_02410).
12. Dihydrofolate <=> Tetrahydrofolate. Tetrahydrofolate + NAD+ <=> Dihydrofolate + NADH + H+ (R00936, EC 1.5.1.3). Catalysed by dihydrofolate reductase: folA (IPMB12_00875). Alternatively: Tetrahydrofolate + NADP+ <=> Dihydrofolate + NADPH + H+ (R00939, EC 1.5.1.3). Catalysed by dihydrofolate reductase: folA.

Reaction sequence 5:
1. UMP <=> UDP. ATP + UMP <=> ADP + UDP (R00158, EC 2.7.4.22). Catalysed by uridylate kinase: pyrH (IPMB12_01520).
2. UDP <=> UTP. ATP + UDP <=> ADP + UTP (R00156, EC 2.7.4.6). Catalysed by nucleoside-diphosphate kinase: ndk (IPMB12_05310).
3. UTP => CTP. ATP + UTP + Ammonia <=> ADP + Orthophosphate + CTP (R00571, EC 6.3.4.2). Catalysed by CTP synthase: IPMB12_07725. Alternatively: ATP + UTP + L-Glutamine + H2O <=> ADP + Orthophosphate + CTP + L-Glutamate (R00573, EC 6.3.4.2). Catalysed by CTP synthase: IPMB12_07725.
4. CTP <=> CDP. ATP + CDP <=> ADP + CTP (R00570, EC 2.7.4.6). Catalysed by nucleoside-diphosphate kinase: ndk.

Reaction sequence 6:
1. Pantothenate => D-4'-Phosphopantothenate. ATP + Pantothenate <=> ADP + D-4'-Phosphopantothenate (R03018, EC 2.7.1.33). Catalysed by type I pantothenate kinase: IPMB12_08555.
2. D-4'-Phosphopantothenate => (R)-4'-Phosphopantothenoyl-L-cysteine. CTP + D-4'-Phosphopantothenate + L-Cysteine <=> CMP + Diphosphate + (R)-4'-Phosphopantothenoyl-L-cysteine (R04231, EC 6.3.2.5). Catalysed by phosphopantothenoylcysteine decarboxylase / phosphopantothenate---cysteine ligase: coaBC (IPMB12_00635).
3. (R)-4'-Phosphopantothenoyl-L-cysteine => Pantetheine 4'-phosphate. (R)-4'-Phosphopantothenoyl-L-cysteine <=> Pantetheine 4'-phosphate + CO2 (R03269, EC 4.1.1.36). Catalysed by phosphopantothenoylcysteine decarboxylase / phosphopantothenate---cysteine ligase: coaBC.
4. Pantetheine 4'-phosphate => Dephospho-CoA. ATP + Pantetheine 4'-phosphate <=> Diphosphate + Dephospho-CoA (R03035, EC 2.7.7.3). Catalysed by pantetheine-phosphate adenylyltransferase: coaD (IPMB12_00325).
5. Dephospho-CoA => CoA. ATP + Dephospho-CoA <=> ADP + CoA (R00130, EC 2.7.1.24). Catalysed by dephospho-CoA kinase: coaE (IPMB12_09170).

Reaction sequence 7:
1. GTP => (8S)-3',8-Cyclo-7,8-dihydroguanosine 5'-triphosphate. GTP + S-Adenosyl-L-methionine + Reduced acceptor <=> (8S)-3',8-Cyclo-7,8-dihydroguanosine 5'-triphosphate + 5'-Deoxyadenosine + L-Methionine + Acceptor (R09394, EC 4.1.99.22). Catalysed by GTP 3',8-cyclase: moaA (IPMB12_03605).
2. (8S)-3',8-Cyclo-7,8-dihydroguanosine 5'-triphosphate => Precursor Z. (8S)-3',8-Cyclo-7,8-dihydroguanosine 5'-triphosphate + H2O <=> Precursor Z + Diphosphate (R11372, EC 4.6.1.17). Catalysed by cyclic pyranopterin monophosphate synthase: moaC (IPMB12_08845).
3. Precursor Z => Molybdopterin. Precursor Z + 2 Thiocarboxy-[sulfur-carrier protein] <=> Molybdopterin + 2 Sulfur-carrier protein (R09395, EC 2.8.1.12). Catalysed by molybdopterin synthase catalytic subunit: moaE (IPMB12_08855).
4. Molybdopterin => Adenylated molybdopterin. ATP + Molybdopterin <=> Diphosphate + Adenylated molybdopterin (R09726, EC 2.7.7.75). Catalysed by molybdopterin adenylyltransferase: mog (IPMB12_11845).
5. Adenylated molybdopterin => Molybdoenzyme molybdenum cofactor. Adenylated molybdopterin + Molybdate <=> Molybdoenzyme molybdenum cofactor + AMP + H2O (R09735, EC 2.10.1.1). Catalysed by molybdopterin molybdotransferase: moeA (IPMB12_09820).

Reaction sequence 8:
1. IMP => N6-(1,2-Dicarboxyethyl)-AMP. GTP + IMP + L-Aspartate <=> GDP + Orthophosphate + N6-(1,2-Dicarboxyethyl)-AMP (R01135, EC 6.3.4.4). Catalysed by adenylosuccinate synthase: IPMB12_01745.
2. N6-(1,2-Dicarboxyethyl)-AMP => AMP. N6-(1,2-Dicarboxyethyl)-AMP <=> Fumarate + AMP (R01083, EC 4.3.2.2). Catalysed by adenylosuccinate lyase: purB (IPMB12_05890).
3. AMP => ADP. ATP + AMP <=> 2 ADP (R00127, EC 2.7.4.3). Catalysed by adenylate kinase: adk (IPMB12_03075).
4. ADP => ATP. ATP + NDP <=> ADP + Nucleoside triphosphate (R00331, EC 2.7.4.6). Catalysed by nucleoside-diphosphate kinase: ndk.

Reaction sequence 9:
1. Tetrahydrofolate => 5,10-Methylenetetrahydrofolate. 5,10-Methylenetetrahydrofolate + Glycine + H2O <=> Tetrahydrofolate + L-Serine (R00945, EC 2.1.2.1). Catalysed by glycine hydroxymethyltransferase: IPMB12_03715.
2. 5,10-Methylenetetrahydrofolate <=> 5,10-Methenyltetrahydrofolate. 5,10-Methylenetetrahydrofolate + NADP+ <=> 5,10-Methenyltetrahydrofolate + NADPH (R01220, EC 1.5.1.5). Catalysed by methylenetetrahydrofolate dehydrogenase (NADP+) / methenyltetrahydrofolate cyclohydrolase: folD (IPMB12_08640).
3. 5,10-Methenyltetrahydrofolate <=> 10-Formyltetrahydrofolate. 5,10-Methenyltetrahydrofolate + H2O <=> 10-Formyltetrahydrofolate + H+ (R01655, EC 3.5.4.9). Catalysed by methylenetetrahydrofolate dehydrogenase (NADP+) / methenyltetrahydrofolate cyclohydrolase: folD.
4. 10-Formyltetrahydrofolate => Tetrahydrofolate. Tetrahydrofolate + Formate + ATP <=> ADP + Orthophosphate + 10-Formyltetrahydrofolate (R00943, EC 6.3.4.3). Catalysed by formate--tetrahydrofolate ligase: IPMB12_00525.

Reaction sequence 10:
1. Octanoyl-[acp] => [Lipoyl-carrier protein E2]-N6-octanoyl-L-lysine. Octanoyl-[acp] + Lipoyl-carrier protein E2 <=> [Lipoyl-carrier protein E2]-N6-octanoyl-L-lysine + Acyl-carrier protein (R12427, EC 2.3.1.181). Catalysed by lipoyl(octanoyl) transferase: lipB (IPMB12_08770).
2. [Lipoyl-carrier protein E2]-N6-octanoyl-L-lysine => Enzyme N6-(dihydrolipoyl)lysine. [Lipoyl-carrier protein E2]-N6-octanoyl-L-lysine + [Fe-S] cluster scaffold protein carrying a [4Fe-4S]2+ cluster + 2 S-Adenosyl-L-methionine + 2 Reduced [2Fe-2S] ferredoxin + 8 H+ <=> Enzyme N6-(dihydrolipoyl)lysine + [Fe-S] cluster scaffold protein + 2 Hydrogen sulfide + 4 Fe2+ + 2 L-Methionine + 2 5'-Deoxyadenosine + 2 Oxidized [2Fe-2S] ferredoxin (R12423, EC 2.8.1.8). Catalysed by lipoyl synthase: lipA (IPMB12_08765).
3. From the substrate of step 1: Octanoyl-[acp] => [Glycine cleavage system H]-N6-octanoyl-L-lysine. Octanoyl-[acp] + Glycine cleavage system H <=> [Glycine cleavage system H]-N6-octanoyl-L-lysine + Acyl-carrier protein (R12428, EC 2.3.1.181). Catalysed by lipoyl(octanoyl) transferase: lipB.
4. [Glycine cleavage system H]-N6-octanoyl-L-lysine => Dihydrolipoylprotein. [Glycine cleavage system H]-N6-octanoyl-L-lysine + [Fe-S] cluster scaffold protein carrying a [4Fe-4S]2+ cluster + 2 S-Adenosyl-L-methionine + 2 Reduced [2Fe-2S] ferredoxin + 8 H+ <=> Dihydrolipoylprotein + [Fe-S] cluster scaffold protein + 2 Hydrogen sulfide + 4 Fe2+ + 2 L-Methionine + 2 5'-Deoxyadenosine + 2 Oxidized [2Fe-2S] ferredoxin (R12424, EC 2.8.1.8). Catalysed by lipoyl synthase: lipA.

Reaction sequence 11:
1. L-Glutamate => gamma-L-Glutamyl-L-cysteine. ATP + L-Glutamate + L-Cysteine <=> ADP + Orthophosphate + gamma-L-Glutamyl-L-cysteine (R00894, EC 6.3.2.2). Catalysed by glutamate---cysteine ligase: IPMB12_08985.
2. gamma-L-Glutamyl-L-cysteine => Glutathione. ATP + gamma-L-Glutamyl-L-cysteine + Glycine <=> ADP + Orthophosphate + Glutathione (R00497, EC 6.3.2.3). Catalysed by glutathione synthase: gshB (IPMB12_09935).

Reaction sequence 12 (genes listed for only part of it):
1. Malonyl-[acyl-carrier protein] => Malonyl-[acp] methyl ester. Reaction R09543. No gene is listed for this step.
2. Malonyl-[acp] methyl ester => 3-Ketoglutaryl-[acp] methyl ester. Malonyl-[acp] methyl ester + Malonyl-[acyl-carrier protein] <=> 3-Ketoglutaryl-[acp] methyl ester + CO2 + Acyl-carrier protein (R10115, EC 2.3.1.179, 2.3.1.41). Catalysed by 3-oxoacyl-[acyl-carrier-protein] synthase I: fabB (IPMB12_08140); 3-oxoacyl-[acyl-carrier-protein] synthase II: fabF (IPMB12_03845).
3. 3-Ketoglutaryl-[acp] methyl ester => 3-Hydroxyglutaryl-[acp] methyl ester. 3-Ketoglutaryl-[acp] methyl ester + NADPH + H+ <=> 3-Hydroxyglutaryl-[acp] methyl ester + NADP+ (R10116, EC 1.1.1.100). Catalysed by 3-oxoacyl-[acyl-carrier protein] reductase: fabG (IPMB12_03835), IPMB12_10395.
4. 3-Hydroxyglutaryl-[acp] methyl ester => Enoylglutaryl-[acp] methyl ester. 3-Hydroxyglutaryl-[acp] methyl ester <=> Enoylglutaryl-[acp] methyl ester + H2O (R10117, EC 4.2.1.59). Catalysed by 3-hydroxyacyl-[acyl-carrier-protein] dehydratase: fabZ (IPMB12_01480).
5. Enoylglutaryl-[acp] methyl ester => Glutaryl-[acp] methyl ester. Enoylglutaryl-[acp] methyl ester + NADPH + H+ <=> Glutaryl-[acp] methyl ester + NADP+ (R10118, EC 1.3.1.10). Catalysed by enoyl-[acyl-carrier protein] reductase I: fabI (IPMB12_03575).
6. Glutaryl-[acp] methyl ester => 3-Ketopimeloyl-[acp] methyl ester. Glutaryl-[acp] methyl ester + Malonyl-[acyl-carrier protein] <=> 3-Ketopimeloyl-[acp] methyl ester + CO2 + Acyl-carrier protein (R10119, EC 2.3.1.179, 2.3.1.41). Catalysed by 3-oxoacyl-[acyl-carrier-protein] synthase I: fabB; 3-oxoacyl-[acyl-carrier-protein] synthase II: fabF.
7. 3-Ketopimeloyl-[acp] methyl ester => 3-Hydroxypimeloyl-[acp] methyl ester. 3-Ketopimeloyl-[acp] methyl ester + NADPH + H+ <=> 3-Hydroxypimeloyl-[acp] methyl ester + NADP+ (R10120, EC 1.1.1.100). Catalysed by 3-oxoacyl-[acyl-carrier protein] reductase: fabG, IPMB12_10395.
8. 3-Hydroxypimeloyl-[acp] methyl ester => Enoylpimeloyl-[acp] methyl ester. 3-Hydroxypimeloyl-[acp] methyl ester <=> Enoylpimeloyl-[acp] methyl ester + H2O (R10121, EC 4.2.1.59). Catalysed by 3-hydroxyacyl-[acyl-carrier-protein] dehydratase: fabZ.
9. Enoylpimeloyl-[acp] methyl ester => Pimeloyl-[acyl-carrier protein] methyl ester. Enoylpimeloyl-[acp] methyl ester + NADPH + H+ <=> Pimeloyl-[acyl-carrier protein] methyl ester + NADP+ (R10122, EC 1.3.1.10). Catalysed by enoyl-[acyl-carrier protein] reductase I: fabI.
10. Pimeloyl-[acyl-carrier protein] methyl ester => Pimeloyl-[acyl-carrier protein]. Reaction R09725. No gene is listed for this step.

Reaction sequence 13 (genes listed for only part of it):
1. Chorismate <=> 4-Hydroxybenzoate. Reaction R01302. No gene is listed for this step.
2. 4-Hydroxybenzoate + all-trans-Polyprenyl diphosphate => 4-Hydroxy-3-polyprenylbenzoate. all-trans-Polyprenyl diphosphate + 4-Hydroxybenzoate <=> 4-Hydroxy-3-polyprenylbenzoate + Diphosphate (R05000, EC 2.5.1.39). Catalysed by 4-hydroxybenzoate polyprenyltransferase: ubiA (IPMB12_03245).
3. 4-Hydroxy-3-polyprenylbenzoate => 2-Polyprenylphenol. 2-Polyprenylphenol + CO2 <=> 4-Hydroxy-3-polyprenylbenzoate (R04985, EC 4.1.1.98). Catalysed by 4-hydroxy-3-polyprenylbenzoate decarboxylase: ubiD (IPMB12_02285); flavin prenyltransferase: IPMB12_02430.
4. 2-Polyprenylphenol => 2-Polyprenyl-6-hydroxyphenol. 2-Polyprenylphenol + Prephenate + Acceptor <=> 2-Polyprenyl-6-hydroxyphenol + Phenylpyruvate + CO2 + Reduced acceptor (R13439, EC 1.97.1.15). Catalysed by 2-(all-trans-polyprenyl)phenol 6-hydroxylase (prephenate) UbiU: IPMB12_00390; 2-(all-trans-polyprenyl)phenol 6-hydroxylase (prephenate) UbiV: IPMB12_00395.
5. 2-Polyprenyl-6-hydroxyphenol => 2-Polyprenyl-6-methoxyphenol. 2-Polyprenyl-6-hydroxyphenol + S-Adenosyl-L-methionine <=> 2-Polyprenyl-6-methoxyphenol + S-Adenosyl-L-homocysteine (R08769, EC 2.1.1.222). Catalysed by 2-polyprenyl-6-hydroxyphenyl methylase / 3-demethylubiquinone-9 3-methyltransferase: ubiG (IPMB12_08895).
6. 2-Polyprenyl-6-methoxyphenol => 2-Methoxy-6-all-trans-polyprenyl-1,4-benzoquinol. 2-Polyprenyl-6-methoxyphenol + Prephenate + Acceptor <=> 2-Methoxy-6-all-trans-polyprenyl-1,4-benzoquinol + Phenylpyruvate + CO2 + Reduced acceptor (R13440, EC 1.97.1.15). Catalysed by 2-(all-trans-polyprenyl)phenol 6-hydroxylase (prephenate) UbiU: IPMB12_00390; 2-(all-trans-polyprenyl)phenol 6-hydroxylase (prephenate) UbiV: IPMB12_00395.
7. 2-Methoxy-6-all-trans-polyprenyl-1,4-benzoquinol => 5-Methoxy-2-methyl-3-(all-trans-polyprenyl)benzene-1,4-diol. S-Adenosyl-L-methionine + 2-Methoxy-6-all-trans-polyprenyl-1,4-benzoquinol <=> S-Adenosyl-L-homocysteine + 5-Methoxy-2-methyl-3-(all-trans-polyprenyl)benzene-1,4-diol (R09737, EC 2.1.1.201). Catalysed by demethylmenaquinone methyltransferase / 2-methoxy-6-polyprenyl-1,4-benzoquinol methylase: ubiE (IPMB12_11315).
8. 5-Methoxy-2-methyl-3-(all-trans-polyprenyl)benzene-1,4-diol => 3-Demethylubiquinol. 5-Methoxy-2-methyl-3-(all-trans-polyprenyl)benzene-1,4-diol + Prephenate + Acceptor <=> 3-Demethylubiquinol + Phenylpyruvate + CO2 + Reduced acceptor (R13441, EC 1.97.1.15). Catalysed by 2-(all-trans-polyprenyl)phenol 6-hydroxylase (prephenate) UbiU: IPMB12_00390; 2-(all-trans-polyprenyl)phenol 6-hydroxylase (prephenate) UbiV: IPMB12_00395.
9. 3-Demethylubiquinol => Ubiquinol. S-Adenosyl-L-methionine + 3-Demethylubiquinol <=> S-Adenosyl-L-homocysteine + Ubiquinol (R12657, EC 2.1.1.64). Catalysed by 2-polyprenyl-6-hydroxyphenyl methylase / 3-demethylubiquinone-9 3-methyltransferase: ubiG.

Reaction sequence 14 (genes listed for only part of it):
1. L-Glutamine => Carbamoyl phosphate. 2 ATP + L-Glutamine + HCO3- + H2O <=> 2 ADP + Orthophosphate + L-Glutamate + Carbamoyl phosphate (R00575, EC 6.3.5.5). Catalysed by carbamoyl-phosphate synthase large subunit: carB (IPMB12_02755); carbamoyl-phosphate synthase small subunit: carA (IPMB12_02760).
2. Carbamoyl phosphate => N-Carbamoyl-L-aspartate. Reaction R01397. No gene is listed for this step.
3. N-Carbamoyl-L-aspartate => (S)-Dihydroorotate. (S)-Dihydroorotate + H2O <=> N-Carbamoyl-L-aspartate (R01993, EC 3.5.2.3). Catalysed by dihydroorotase: IPMB12_03780, pyrC (IPMB12_09135).
4. (S)-Dihydroorotate => Orotate. (S)-Dihydroorotate + NAD+ <=> Orotate + H+ + NADH (R01869, EC 1.3.1.14). Catalysed by dihydroorotate dehydrogenase electron transfer subunit: IPMB12_05520; dihydroorotate dehydrogenase (NAD+) catalytic subunit: IPMB12_05515, IPMB12_10475.
5. Orotate + 5-Phospho-alpha-D-ribose 1-diphosphate => Orotidine 5'-phosphate. Orotidine 5'-phosphate + Diphosphate <=> Orotate + 5-Phospho-alpha-D-ribose 1-diphosphate (R01870, EC 2.4.2.10). Catalysed by orotate phosphoribosyltransferase: pyrE (IPMB12_06230).
6. Orotidine 5'-phosphate => UMP. Orotidine 5'-phosphate <=> UMP + CO2 (R00965, EC 4.1.1.23). Catalysed by orotidine-5'-phosphate decarboxylase: pyrF (IPMB12_03990).

Further reactions:
* Adenylyl-[sulfur-carrier protein] => Thiocarboxy-[sulfur-carrier protein]. [Enzyme]-S-sulfanylcysteine + Adenylyl-[sulfur-carrier protein] + Reduced acceptor <=> AMP + Thiocarboxy-[sulfur-carrier protein] + [Enzyme]-cysteine + Acceptor (R07461, EC 2.8.1.4). Catalysed by tRNA uracil 4-sulfurtransferase: thiI (IPMB12_11465).
* 4-Amino-2-methyl-5-(phosphooxymethyl)pyrimidine => 4-Amino-5-hydroxymethyl-2-methylpyrimidine diphosphate. ATP + 4-Amino-2-methyl-5-(phosphooxymethyl)pyrimidine <=> ADP + 4-Amino-5-hydroxymethyl-2-methylpyrimidine diphosphate (R04509, EC 2.7.4.7). Catalysed by hydroxymethylpyrimidine/phosphomethylpyrimidine kinase: thiD (IPMB12_02280).
* 4-Amino-5-hydroxymethyl-2-methylpyrimidine diphosphate + 2-(2-Carboxy-4-methylthiazol-5-yl)ethyl phosphate => Thiamin monophosphate. 4-Amino-5-hydroxymethyl-2-methylpyrimidine diphosphate + 2-(2-Carboxy-4-methylthiazol-5-yl)ethyl phosphate <=> Thiamin monophosphate + Diphosphate + CO2 (R10712, EC 2.5.1.3). Catalysed by thiamine-phosphate pyrophosphorylase: thiE (IPMB12_02275).
* 1,4-Dihydroxy-2-naphthoate + all-trans-Polyprenyl diphosphate => Demethylmenaquinol. all-trans-Polyprenyl diphosphate + 1,4-Dihydroxy-2-naphthoate <=> Demethylmenaquinol + Diphosphate + CO2 (R10757, EC 2.5.1.74). Catalysed by 1,4-dihydroxy-2-naphthoate polyprenyltransferase: IPMB12_03475.
* Demethylmenaquinol => Menaquinol. Demethylmenaquinol + S-Adenosyl-L-methionine <=> Menaquinol + S-Adenosyl-L-homocysteine (R09736, EC 2.1.1.163). Catalysed by demethylmenaquinone methyltransferase / 2-methoxy-6-polyprenyl-1,4-benzoquinol methylase: ubiE.
* 2-Polyprenylphenol => 2-Polyprenyl-6-hydroxyphenol. 2-Polyprenylphenol + NADPH + H+ + Oxygen <=> 2-Polyprenyl-6-hydroxyphenol + NADP+ + H2O (R08768, EC 1.14.13.240). Catalysed by 2-polyprenylphenol 6-hydroxylase: IPMB12_00025.
* Coproporphyrin III => Fe-coproporphyrin III. Fe-coproporphyrin III + 2 H+ <=> Coproporphyrin III + Fe2+ (R11329, EC 4.99.1.9). Catalysed by protoporphyrin/coproporphyrin ferrochelatase: hemH.
* Nicotinate D-ribonucleotide => Deamino-NAD+. ATP + Nicotinate D-ribonucleotide <=> Diphosphate + Deamino-NAD+ (R03005, EC 2.7.7.18). Catalysed by nicotinate-nucleotide adenylyltransferase: nadD (IPMB12_07790).
* Deamino-NAD+ => NAD+. ATP + Deamino-NAD+ + L-Glutamine + H2O <=> AMP + Diphosphate + NAD+ + L-Glutamate (R00257, EC 6.3.5.1). Catalysed by NAD+ synthase (glutamine-hydrolysing): IPMB12_05040.
* D-Fructose 6-phosphate => D-Mannose 6-phosphate. D-Mannose 6-phosphate <=> D-Fructose 6-phosphate (R00772, EC 5.3.1.8). Catalysed by mannose-6-phosphate isomerase: manA (IPMB12_05335).
* D-Glucose 1-phosphate => UDP-glucose. UTP + D-Glucose 1-phosphate <=> Diphosphate + UDP-glucose (R00289, EC 2.7.7.9). Catalysed by UTP--glucose-1-phosphate uridylyltransferase: galU (IPMB12_11610).
* 2-Oxo-3-hydroxy-4-phosphobutanoate <=> O-Phospho-4-hydroxy-L-threonine. O-Phospho-4-hydroxy-L-threonine + 2-Oxoglutarate <=> 2-Oxo-3-hydroxy-4-phosphobutanoate + L-Glutamate (R05085, EC 2.6.1.52). Catalysed by phosphoserine aminotransferase: serC (IPMB12_08180).
* Thiamine => Thiamin diphosphate. ATP + Thiamine <=> AMP + Thiamin diphosphate (R00619, EC 2.7.6.2). Catalysed by thiamine pyrophosphokinase: IPMB12_09775.
* Dethiobiotin => Biotin. Dethiobiotin + Sulfur donor + 2 S-Adenosyl-L-methionine + 2 e- + 2 H+ <=> Biotin + 2 L-Methionine + 2 5'-Deoxyadenosine (R01078, EC 2.8.1.6). Catalysed by biotin synthase: bioB (IPMB12_04150).
* L-Valine <=> 3-Methyl-2-oxobutanoic acid. L-Valine + 2-Oxoglutarate <=> 3-Methyl-2-oxobutanoic acid + L-Glutamate (R01214, EC 2.6.1.42). Catalysed by branched-chain amino acid aminotransferase: IPMB12_09620.
* 3-Aminopropanal => beta-Alanine. 3-Aminopropanal + NAD+ + H2O <=> beta-Alanine + NADH + H+ (R00904, EC 1.2.1.3). Catalysed by aldehyde dehydrogenase (NAD+): IPMB12_00365.
* D-Ribose 5-phosphate + D-Glyceraldehyde 3-phosphate + L-Glutamine => Pyridoxal phosphate. D-Ribose 5-phosphate + D-Glyceraldehyde 3-phosphate + L-Glutamine <=> Pyridoxal phosphate + L-Glutamate + 3 H2O + Orthophosphate (R10089, EC 4.3.3.6). Catalysed by pyridoxal 5'-phosphate synthase pdxS subunit: pdxS (IPMB12_00155); pyridoxal 5'-phosphate synthase pdxT subunit: pdxT (IPMB12_00150).
* GTP => 7,8-Dihydroneopterin 3'-triphosphate. GTP + H2O <=> 7,8-Dihydroneopterin 3'-triphosphate + Formate (R00424, EC 3.5.4.16). Catalysed by GTP cyclohydrolase IA: folE.
* 4-Methyl-5-(2-phosphooxyethyl)thiazole + 4-Amino-5-hydroxymethyl-2-methylpyrimidine diphosphate => Thiamin monophosphate. 4-Amino-5-hydroxymethyl-2-methylpyrimidine diphosphate + 4-Methyl-5-(2-phosphooxyethyl)thiazole <=> Diphosphate + Thiamin monophosphate (R03223, EC 2.5.1.3). Catalysed by thiamine-phosphate pyrophosphorylase: thiE.
* NAD+ => NADP+. ATP + NAD+ <=> ADP + NADP+ (R00104, EC 2.7.1.23). Catalysed by NAD+ kinase: nadK (IPMB12_03085).
* Dihydrofolate <=> Folate. Dihydrofolate + NAD+ <=> Folate + NADH + H+ (R02235, EC 1.5.1.3). Catalysed by dihydrofolate reductase: folA.
* Folate => Tetrahydrofolate. Tetrahydrofolate + 2 NAD+ <=> Folate + 2 NADH + 2 H+ (R00937, EC 1.5.1.3). Catalysed by dihydrofolate reductase: folA.
* Tetrahydrofolate <=> THF-L-glutamate. ATP + Tetrahydrofolate + L-Glutamate <=> ADP + Orthophosphate + THF-L-glutamate (R00942, EC 6.3.2.17). Catalysed by dihydrofolate synthase / folylpolyglutamate synthase: folC.
* Folate => Tetrahydrofolate. Tetrahydrofolate + 2 NADP+ <=> Folate + 2 NADPH + 2 H+ (R00940, EC 1.5.1.3). Catalysed by dihydrofolate reductase: folA.
* Dihydrofolate <=> Folate. Dihydrofolate + NADP+ <=> Folate + NADPH + H+ (R02236, EC 1.5.1.3). Catalysed by dihydrofolate reductase: folA.
* 4-Amino-5-hydroxymethyl-2-methylpyrimidine => 4-Amino-2-methyl-5-(phosphooxymethyl)pyrimidine. ATP + 4-Amino-5-hydroxymethyl-2-methylpyrimidine <=> ADP + 4-Amino-2-methyl-5-(phosphooxymethyl)pyrimidine (R03471, EC 2.7.1.49). Catalysed by hydroxymethylpyrimidine/phosphomethylpyrimidine kinase: thiD.
* 5-(2-Hydroxyethyl)-4-methylthiazole => 4-Methyl-5-(2-phosphooxyethyl)thiazole. ATP + 5-(2-Hydroxyethyl)-4-methylthiazole <=> ADP + 4-Methyl-5-(2-phosphooxyethyl)thiazole (R04448, EC 2.7.1.50). Catalysed by hydroxyethylthiazole kinase: thiM (IPMB12_02270).
* Enzyme N6-(dihydrolipoyl)lysine <=> Enzyme N6-(lipoyl)lysine. Enzyme N6-(dihydrolipoyl)lysine + NAD+ <=> Enzyme N6-(lipoyl)lysine + NADH + H+ (R07618, EC 1.8.1.4). Catalysed by dihydrolipoyl dehydrogenase: lpdA (IPMB12_02075), lpdA (IPMB12_08785).
* Pyridoxal <=> Pyridoxal phosphate. ATP + Pyridoxal <=> ADP + Pyridoxal phosphate (R00174, EC 2.7.1.35). Catalysed by pyridoxine kinase: pdxY (IPMB12_03035).
* L-Methionine => S-Adenosyl-L-methionine. Orthophosphate + Diphosphate + S-Adenosyl-L-methionine <=> ATP + L-Methionine + H2O (R00177, EC 2.5.1.6). Catalysed by S-adenosylmethionine synthetase: metK (IPMB12_04915).
* Nicotinate => Nicotinate D-ribonucleotide. Nicotinate D-ribonucleotide + Diphosphate + ADP + Orthophosphate <=> Nicotinate + 5-Phospho-alpha-D-ribose 1-diphosphate + ATP + H2O + H+ (R01724, EC 6.3.4.21). Catalysed by nicotinate phosphoribosyltransferase: pncB (IPMB12_11520).
* Pyridoxine <=> Pyridoxine phosphate. ATP + Pyridoxine <=> ADP + Pyridoxine phosphate (R01909, EC 2.7.1.35). Catalysed by pyridoxine kinase: pdxY.
* L-Cysteine => [Enzyme]-S-sulfanylcysteine. [Enzyme]-cysteine + L-Cysteine <=> [Enzyme]-S-sulfanylcysteine + L-Alanine (R07460, EC 2.8.1.7). Catalysed by cysteine desulfurase: IPMB12_02720.
* Octanoic acid => [Lipoyl-carrier protein E2]-N6-octanoyl-L-lysine. ATP + Octanoic acid + Lipoyl-carrier protein E2 <=> [Lipoyl-carrier protein E2]-N6-octanoyl-L-lysine + AMP + Diphosphate (R12429, EC 6.3.1.20). Catalysed by lipoate---protein ligase: IPMB12_10125.
* 7,8-Dihydrobiopterin => Tetrahydrobiopterin. Tetrahydrobiopterin + NADP+ <=> 7,8-Dihydrobiopterin + NADPH + H+ (R11765, EC 1.5.1.3). Catalysed by dihydrofolate reductase: folA.
* THF-polyglutamate <=> THF-polyglutamate. ATP + THF-polyglutamate(n) + L-Glutamate <=> ADP + Orthophosphate + THF-polyglutamate(n+1) (R04241, EC 6.3.2.17). Catalysed by dihydrofolate synthase / folylpolyglutamate synthase: folC.

Other genes on the map:
* IPMB12_08430: SCP2 domain-containing protein [K24843]

This pathway is Biosynthesis of cofactors - Zophobihabitans entericus.
KEGG pathway orb01240
Class: Pathway map

Modules complete in this genome:
* Riboflavin biosynthesis, plants and bacteria, GTP => riboflavin/FMN/FAD (M00125)
* Tetrahydrofolate biosynthesis, GTP => THF (M00126)
* Adenine ribonucleotide biosynthesis, IMP => ADP,ATP (M00049)
* Pyrimidine ribonucleotide biosynthesis, UMP => UDP/UTP,CDP/CTP (M00052)
* C1-unit interconversion, prokaryotes (M00140)
* Glutathione biosynthesis, glutamate => glutathione (M00118)
* Coenzyme A biosynthesis, pantothenate => CoA (M00120)
* Heme biosynthesis, plants and bacteria, glutamate => heme (M00121)
* Siroheme biosynthesis, glutamyl-tRNA => siroheme (M00846)
* Lipoic acid biosynthesis, plants and bacteria, octanoyl-ACP => dihydrolipoyl-E2/H (M00881)
* Molybdenum cofactor biosynthesis, GTP => molybdenum cofactor (M00880)
* Pyridoxal phosphate biosynthesis, R5P + glyceraldehyde-3P + glutamine => pyridoxal-P (M00916)
